Pathway: Fatty acid degradation - Marinobacter sp. CP1
KEGG pathway mari00071
Organism: Marinobacter sp. CP1 (Prokaryotes > Bacteria > other Gammaproteobacteria > Marinobacter)
Genes are placed on KEGG's reference pathway by orthology. The organism may not use every step.
Only part of this genome's gene assignments is listed here.
Class: Metabolism > Lipid metabolism

## beta-Oxidation (module M00087, complete in this genome)
1. Palmitoyl-CoA => trans-Hexadec-2-enoyl-CoA. Palmitoyl-CoA + FAD <=> trans-Hexadec-2-enoyl-CoA + FADH2 (R01279, EC 1.3.8.7, 1.3.8.8). Catalysed by acyl-CoA dehydrogenase: ACP86_06615, ACP86_10360, ACP86_15220, ACP86_19390, ACP86_19480, ACP86_19605; long-chain-acyl-CoA dehydrogenase: ACP86_14505, ACP86_16010.
2. trans-Hexadec-2-enoyl-CoA <=> (S)-3-Hydroxyhexadecanoyl-CoA. (S)-3-Hydroxyhexadecanoyl-CoA <=> trans-Hexadec-2-enoyl-CoA + H2O (R04738, EC 4.2.1.17). Catalysed by enoyl-CoA hydratase: ACP86_11285, ACP86_20295; 3-hydroxyacyl-CoA dehydrogenase / enoyl-CoA hydratase / 3-hydroxybutyryl-CoA epimerase: ACP86_17150; 3-hydroxyacyl-CoA dehydrogenase / enoyl-CoA hydratase / 3-hydroxybutyryl-CoA epimerase / enoyl-CoA isomerase: fadB (ACP86_18570).
3. (S)-3-Hydroxyhexadecanoyl-CoA <=> 3-Oxopalmitoyl-CoA. (S)-3-Hydroxyhexadecanoyl-CoA + NAD+ <=> 3-Oxopalmitoyl-CoA + NADH + H+ (R04737, EC 1.1.1.35). Catalysed by 3-hydroxyacyl-CoA dehydrogenase / enoyl-CoA hydratase / 3-hydroxybutyryl-CoA epimerase: ACP86_17150; 3-hydroxyacyl-CoA dehydrogenase / enoyl-CoA hydratase / 3-hydroxybutyryl-CoA epimerase / enoyl-CoA isomerase: fadB; 3-hydroxyacyl-CoA dehydrogenase: ACP86_10450.
4. 3-Oxopalmitoyl-CoA <=> Tetradecanoyl-CoA + Acetyl-CoA. Tetradecanoyl-CoA + Acetyl-CoA <=> CoA + 3-Oxopalmitoyl-CoA (R03991, EC 2.3.1.16). Catalysed by acetyl-CoA acyltransferase: fadA (ACP86_18575).
5. Tetradecanoyl-CoA => trans-Tetradec-2-enoyl-CoA. Tetradecanoyl-CoA + FAD <=> trans-Tetradec-2-enoyl-CoA + FADH2 (R03990, EC 1.3.8.7, 1.3.8.8). Catalysed by acyl-CoA dehydrogenase: ACP86_06615, ACP86_10360, ACP86_15220, ACP86_19390, ACP86_19480, ACP86_19605; long-chain-acyl-CoA dehydrogenase: ACP86_14505, ACP86_16010.
6. trans-Tetradec-2-enoyl-CoA <=> (S)-3-Hydroxytetradecanoyl-CoA. (S)-3-Hydroxytetradecanoyl-CoA <=> trans-Tetradec-2-enoyl-CoA + H2O (R04740, EC 4.2.1.17). Catalysed by enoyl-CoA hydratase: ACP86_11285, ACP86_20295; 3-hydroxyacyl-CoA dehydrogenase / enoyl-CoA hydratase / 3-hydroxybutyryl-CoA epimerase: ACP86_17150; 3-hydroxyacyl-CoA dehydrogenase / enoyl-CoA hydratase / 3-hydroxybutyryl-CoA epimerase / enoyl-CoA isomerase: fadB.
7. (S)-3-Hydroxytetradecanoyl-CoA <=> 3-Oxotetradecanoyl-CoA. (S)-3-Hydroxytetradecanoyl-CoA + NAD+ <=> 3-Oxotetradecanoyl-CoA + NADH (R04739, EC 1.1.1.35). Catalysed by 3-hydroxyacyl-CoA dehydrogenase / enoyl-CoA hydratase / 3-hydroxybutyryl-CoA epimerase: ACP86_17150; 3-hydroxyacyl-CoA dehydrogenase / enoyl-CoA hydratase / 3-hydroxybutyryl-CoA epimerase / enoyl-CoA isomerase: fadB; 3-hydroxyacyl-CoA dehydrogenase: ACP86_10450.
8. 3-Oxotetradecanoyl-CoA <=> Lauroyl-CoA + Acetyl-CoA. Lauroyl-CoA + Acetyl-CoA <=> CoA + 3-Oxotetradecanoyl-CoA (R03858, EC 2.3.1.16). Catalysed by acetyl-CoA acyltransferase: fadA.
9. Lauroyl-CoA => 2-trans-Dodecenoyl-CoA. Lauroyl-CoA + FAD <=> 2-trans-Dodecenoyl-CoA + FADH2 (R03857, EC 1.3.8.7, 1.3.8.8). Catalysed by acyl-CoA dehydrogenase: ACP86_06615, ACP86_10360, ACP86_15220, ACP86_19390, ACP86_19480, ACP86_19605; long-chain-acyl-CoA dehydrogenase: ACP86_14505, ACP86_16010.
10. 2-trans-Dodecenoyl-CoA <=> (S)-3-Hydroxydodecanoyl-CoA. (S)-3-Hydroxydodecanoyl-CoA <=> 2-trans-Dodecenoyl-CoA + H2O (R04170, EC 4.2.1.17). Catalysed by enoyl-CoA hydratase: ACP86_11285, ACP86_20295; 3-hydroxyacyl-CoA dehydrogenase / enoyl-CoA hydratase / 3-hydroxybutyryl-CoA epimerase: ACP86_17150; 3-hydroxyacyl-CoA dehydrogenase / enoyl-CoA hydratase / 3-hydroxybutyryl-CoA epimerase / enoyl-CoA isomerase: fadB.
11. (S)-3-Hydroxydodecanoyl-CoA <=> 3-Oxododecanoyl-CoA. (S)-3-Hydroxydodecanoyl-CoA + NAD+ <=> 3-Oxododecanoyl-CoA + NADH + H+ (R04741, EC 1.1.1.35). Catalysed by 3-hydroxyacyl-CoA dehydrogenase / enoyl-CoA hydratase / 3-hydroxybutyryl-CoA epimerase: ACP86_17150; 3-hydroxyacyl-CoA dehydrogenase / enoyl-CoA hydratase / 3-hydroxybutyryl-CoA epimerase / enoyl-CoA isomerase: fadB; 3-hydroxyacyl-CoA dehydrogenase: ACP86_10450.
12. 3-Oxododecanoyl-CoA <=> Decanoyl-CoA + Acetyl-CoA. Decanoyl-CoA + Acetyl-CoA <=> CoA + 3-Oxododecanoyl-CoA (R04742, EC 2.3.1.16). Catalysed by acetyl-CoA acyltransferase: fadA.
13. Decanoyl-CoA => trans-Dec-2-enoyl-CoA. Decanoyl-CoA + FAD <=> trans-Dec-2-enoyl-CoA + FADH2 (R04754, EC 1.3.8.7, 1.3.8.8). Catalysed by acyl-CoA dehydrogenase: ACP86_06615, ACP86_10360, ACP86_15220, ACP86_19390, ACP86_19480, ACP86_19605; long-chain-acyl-CoA dehydrogenase: ACP86_14505, ACP86_16010.
14. trans-Dec-2-enoyl-CoA <=> (S)-Hydroxydecanoyl-CoA. (S)-Hydroxydecanoyl-CoA <=> trans-Dec-2-enoyl-CoA + H2O (R04744, EC 4.2.1.17). Catalysed by enoyl-CoA hydratase: ACP86_11285, ACP86_20295; 3-hydroxyacyl-CoA dehydrogenase / enoyl-CoA hydratase / 3-hydroxybutyryl-CoA epimerase: ACP86_17150; 3-hydroxyacyl-CoA dehydrogenase / enoyl-CoA hydratase / 3-hydroxybutyryl-CoA epimerase / enoyl-CoA isomerase: fadB.
15. (S)-Hydroxydecanoyl-CoA <=> 3-Oxodecanoyl-CoA. (S)-Hydroxydecanoyl-CoA + NAD+ <=> 3-Oxodecanoyl-CoA + NADH + H+ (R04743, EC 1.1.1.35). Catalysed by 3-hydroxyacyl-CoA dehydrogenase: ACP86_10450.
16. 3-Oxodecanoyl-CoA <=> Octanoyl-CoA + Acetyl-CoA. Octanoyl-CoA + Acetyl-CoA <=> CoA + 3-Oxodecanoyl-CoA (R03778, EC 2.3.1.16). Catalysed by acetyl-CoA acyltransferase: fadA.
17. Octanoyl-CoA => trans-Oct-2-enoyl-CoA. Octanoyl-CoA + FAD <=> trans-Oct-2-enoyl-CoA + FADH2 (R03777, EC 1.3.8.7, 1.3.8.8). Catalysed by acyl-CoA dehydrogenase: ACP86_06615, ACP86_10360, ACP86_15220, ACP86_19390, ACP86_19480, ACP86_19605; long-chain-acyl-CoA dehydrogenase: ACP86_14505, ACP86_16010.
18. trans-Oct-2-enoyl-CoA <=> (S)-3-Hydroxyoctanoyl-CoA. (S)-3-Hydroxyoctanoyl-CoA <=> trans-Oct-2-enoyl-CoA + H2O (R04746, EC 4.2.1.17). Catalysed by enoyl-CoA hydratase: ACP86_11285, ACP86_20295; 3-hydroxyacyl-CoA dehydrogenase / enoyl-CoA hydratase / 3-hydroxybutyryl-CoA epimerase: ACP86_17150; 3-hydroxyacyl-CoA dehydrogenase / enoyl-CoA hydratase / 3-hydroxybutyryl-CoA epimerase / enoyl-CoA isomerase: fadB.
19. (S)-3-Hydroxyoctanoyl-CoA <=> 3-Oxooctanoyl-CoA. (S)-3-Hydroxyoctanoyl-CoA + NAD+ <=> 3-Oxooctanoyl-CoA + NADH + H+ (R04745, EC 1.1.1.35). Catalysed by 3-hydroxyacyl-CoA dehydrogenase / enoyl-CoA hydratase / 3-hydroxybutyryl-CoA epimerase: ACP86_17150; 3-hydroxyacyl-CoA dehydrogenase / enoyl-CoA hydratase / 3-hydroxybutyryl-CoA epimerase / enoyl-CoA isomerase: fadB; 3-hydroxyacyl-CoA dehydrogenase: ACP86_10450.
20. 3-Oxooctanoyl-CoA <=> Hexanoyl-CoA + Acetyl-CoA. Hexanoyl-CoA + Acetyl-CoA <=> CoA + 3-Oxooctanoyl-CoA (R04747, EC 2.3.1.16). Catalysed by acetyl-CoA acyltransferase: fadA.
21. Hexanoyl-CoA => trans-Hex-2-enoyl-CoA. Hexanoyl-CoA + FAD <=> trans-Hex-2-enoyl-CoA + FADH2 (R04751, EC 1.3.8.7, 1.3.8.8). Catalysed by acyl-CoA dehydrogenase: ACP86_06615, ACP86_10360, ACP86_15220, ACP86_19390, ACP86_19480, ACP86_19605; long-chain-acyl-CoA dehydrogenase: ACP86_14505, ACP86_16010.
22. trans-Hex-2-enoyl-CoA <=> (S)-Hydroxyhexanoyl-CoA. (S)-Hydroxyhexanoyl-CoA <=> trans-Hex-2-enoyl-CoA + H2O (R04749, EC 4.2.1.17). Catalysed by enoyl-CoA hydratase: ACP86_11285, ACP86_20295; 3-hydroxyacyl-CoA dehydrogenase / enoyl-CoA hydratase / 3-hydroxybutyryl-CoA epimerase: ACP86_17150; 3-hydroxyacyl-CoA dehydrogenase / enoyl-CoA hydratase / 3-hydroxybutyryl-CoA epimerase / enoyl-CoA isomerase: fadB.
23. (S)-Hydroxyhexanoyl-CoA <=> 3-Oxohexanoyl-CoA. (S)-Hydroxyhexanoyl-CoA + NAD+ <=> 3-Oxohexanoyl-CoA + NADH + H+ (R04748, EC 1.1.1.35). Catalysed by 3-hydroxyacyl-CoA dehydrogenase / enoyl-CoA hydratase / 3-hydroxybutyryl-CoA epimerase: ACP86_17150; 3-hydroxyacyl-CoA dehydrogenase / enoyl-CoA hydratase / 3-hydroxybutyryl-CoA epimerase / enoyl-CoA isomerase: fadB; 3-hydroxyacyl-CoA dehydrogenase: ACP86_10450.
24. 3-Oxohexanoyl-CoA <=> Butanoyl-CoA + Acetyl-CoA. Acetyl-CoA + Butanoyl-CoA <=> CoA + 3-Oxohexanoyl-CoA (R01177, EC 2.3.1.16, 2.3.1.9). Catalysed by acetyl-CoA C-acetyltransferase: ACP86_01895, ACP86_02480, ACP86_05370, ACP86_10455, ACP86_16015, ACP86_17155, ACP86_19400, ACP86_19590; acetyl-CoA acyltransferase: fadA.
25. Butanoyl-CoA => Crotonoyl-CoA. Butanoyl-CoA + FAD <=> FADH2 + Crotonoyl-CoA (R01175, EC 1.3.8.7). Catalysed by acyl-CoA dehydrogenase: ACP86_06615, ACP86_10360, ACP86_15220, ACP86_19390, ACP86_19480, ACP86_19605.
26. Crotonoyl-CoA <=> (S)-3-Hydroxybutanoyl-CoA. (S)-3-Hydroxybutanoyl-CoA <=> Crotonoyl-CoA + H2O (R03026, EC 4.2.1.17). Catalysed by enoyl-CoA hydratase: ACP86_11285, ACP86_20295; 3-hydroxyacyl-CoA dehydrogenase / enoyl-CoA hydratase / 3-hydroxybutyryl-CoA epimerase: ACP86_17150; 3-hydroxyacyl-CoA dehydrogenase / enoyl-CoA hydratase / 3-hydroxybutyryl-CoA epimerase / enoyl-CoA isomerase: fadB.
27. (S)-3-Hydroxybutanoyl-CoA <=> Acetoacetyl-CoA. (S)-3-Hydroxybutanoyl-CoA + NAD+ <=> Acetoacetyl-CoA + NADH + H+ (R01975, EC 1.1.1.35). Catalysed by 3-hydroxyacyl-CoA dehydrogenase / enoyl-CoA hydratase / 3-hydroxybutyryl-CoA epimerase: ACP86_17150; 3-hydroxyacyl-CoA dehydrogenase / enoyl-CoA hydratase / 3-hydroxybutyryl-CoA epimerase / enoyl-CoA isomerase: fadB; 3-hydroxyacyl-CoA dehydrogenase: ACP86_10450.
28. Acetoacetyl-CoA <=> Acetyl-CoA. 2 Acetyl-CoA <=> CoA + Acetoacetyl-CoA (R00238, EC 2.3.1.16, 2.3.1.9). Catalysed by acetyl-CoA C-acetyltransferase: ACP86_01895, ACP86_02480, ACP86_05370, ACP86_10455, ACP86_16015, ACP86_17155, ACP86_19400, ACP86_19590; acetyl-CoA acyltransferase: fadA.

## Further reactions
Hexadecanoic acid <=> Palmitoyl-CoA. ATP + Hexadecanoic acid + CoA <=> AMP + Palmitoyl-CoA + Diphosphate (R01280, EC 6.2.1.3). Catalysed by long-chain-fatty-acid---CoA ligase: ACP86_03440, ACP86_10345, ACP86_11035, ACP86_18275, ACP86_19435, ACP86_21695.
(S)-3-Hydroxybutanoyl-CoA <=> (R)-3-Hydroxybutanoyl-CoA (R03276, EC 5.1.2.3). Catalysed by 3-hydroxyacyl-CoA dehydrogenase / enoyl-CoA hydratase / 3-hydroxybutyryl-CoA epimerase: ACP86_17150; 3-hydroxyacyl-CoA dehydrogenase / enoyl-CoA hydratase / 3-hydroxybutyryl-CoA epimerase / enoyl-CoA isomerase: fadB.
Glutaryl-CoA => Crotonoyl-CoA. Glutaryl-CoA + FAD <=> FADH2 + Crotonoyl-CoA + CO2 (R02487, EC 1.3.8.6). Catalysed by glutaryl-CoA dehydrogenase: ACP86_10425, ACP86_11300.
cis,cis-3,6-Dodecadienoyl-CoA <=> trans,cis-Lauro-2,6-dienoyl-CoA (R04756, EC 5.3.3.8). Catalysed by 3-hydroxyacyl-CoA dehydrogenase / enoyl-CoA hydratase / 3-hydroxybutyryl-CoA epimerase / enoyl-CoA isomerase: fadB.
Primary alcohol <=> Aldehyde. Primary alcohol + NAD+ <=> Aldehyde + NADH + H+ (R00623, EC 1.1.1.1). Catalysed by alcohol dehydrogenase: ACP86_17955; S-(hydroxymethyl)glutathione dehydrogenase / alcohol dehydrogenase: ACP86_10755; alcohol dehydrogenase, propanol-preferring: ACP86_19570.
Aldehyde <=> Fatty acid. Aldehyde + NAD+ + H2O <=> Fatty acid + NADH + H+ (R00631, EC 1.2.1.3). Catalysed by aldehyde dehydrogenase (NAD+): ACP86_10465, ACP86_20375.
Fatty acid => omega-Hydroxy fatty acid. Fatty acid + Oxygen + 2 Reduced rubredoxin + 2 H+ <=> omega-Hydroxy fatty acid + 2 Oxidized rubredoxin + H2O (R01347, EC 1.14.15.3). Catalysed by alkane 1-monooxygenase: ACP86_03200, ACP86_04660, ACP86_20385.
Oxidized rubredoxin => Reduced rubredoxin. 2 Reduced rubredoxin + NAD+ + H+ <=> 2 Oxidized rubredoxin + NADH (R02000, EC 1.18.1.1). Catalysed by rubredoxin---NAD+ reductase: ACP86_07285; rubredoxin---NAD+ reductase: ACP86_20395.
Reduced rubredoxin + Alkane => Primary alcohol + Oxidized rubredoxin. Alkane + 2 Reduced rubredoxin + Oxygen + 2 H+ <=> 2 Oxidized rubredoxin + Primary alcohol + H2O (R02281, EC 1.14.15.3). Catalysed by alkane 1-monooxygenase: ACP86_03200, ACP86_04660, ACP86_20385.

## Modules complete in this genome
beta-Oxidation, acyl-CoA synthesis (M00086)
beta-Oxidation (M00087)
